Exchange and demand reactions in Methylocella silvestris BL2
Subsystem of KBase model GCF_000021745.1, a genome-scale metabolic model of Methylocella silvestris BL2. It holds 75 reactions.

Boundary reactions, extracellular space, leaves the system: Arsenate; Gly-Gln; methanesulfonate; Succinate; CO2; ethanesulfonate; Fumarate; Gly-Tyr; Butyrate; Gly-Phe; (R)-3-Hydroxybutanoate; ala-L-asp-L; Isethionate; Gly-Cys; BET; ala-L-glu-L; Nitrate; Gly-Leu; L-Isoleucine; Hg2+; gly-glu-L; met-L-ala-L; L-Lactate; XAN; 2-Oxoglutarate; Malonate; Nitrite; MOPS; Sulfoacetate; Ala-His; hexanesulfonate; Acetoacetate; butanesulfonate; Gly-Met; Taurine; Aminoethanol; L-Leucine; Cys-Gly; H2S2O3; ala-L-Thr-L; L-Malate; Ala-Gln; L-Cysteate; Cd2+; Arsenite; gly-pro-L; L-alanylglycine; Ala-Leu; L-Valine; gly-asn-L; L-Glutamate; gly-asp-L; PPi; Pb; L-Proline.
Boundary reactions, extracellular space, both ways: Co2+; Zn2+; Mg; Mn2+; Cl-; fe3; D-Glucose; NH3; Na+; Phosphate; Ca2+; K+; O2; H+; H2O; Cu2+; Sulfate.
Boundary reactions, cytosol, leaves the system: glycogen(n-1); S-Adenosyl-4-methylthio-2-oxobutanoate; Biomass.